Pathway: O-Antigen nucleotide sugar biosynthesis - Rhodococcus sp. DK176
KEGG pathway rhde00541
Organism: Rhodococcus sp. DK176
Genes are placed on KEGG's reference pathway by orthology. The organism may not use every step.
Only part of this genome's gene assignments is listed here.
Class: Metabolism > Glycan biosynthesis and metabolism

Reactions
  dTDP-glucose => dTDP-4-oxo-6-deoxy-D-glucose. dTDP-glucose <=> dTDP-4-oxo-6-deoxy-D-glucose + H2O (R06513, EC 4.2.1.46). Catalysed by dTDP-glucose 4,6-dehydratase: rfbB (PSR88_20820).
  N-Acetyl-alpha-D-glucosamine 1-phosphate => UDP-N-acetyl-alpha-D-glucosamine. UTP + N-Acetyl-alpha-D-glucosamine 1-phosphate <=> Diphosphate + UDP-N-acetyl-alpha-D-glucosamine (R00416, EC 2.7.7.23). Catalysed by bifunctional UDP-N-acetylglucosamine pyrophosphorylase / glucosamine-1-phosphate N-acetyltransferase: glmU (PSR88_29040).
